One subsystem of Path2Models BMID000000140681, a genome-scale metabolic model of Bacillus cereus (strain 03BB102): 31 reactions and 56 genes.
The model assigns no subsystems; reactions are grouped by the KEGG pathway of their KEGG reaction, so a group may be only a fragment of its pathway. Arrows are two-way because the pipeline did not curate directions.

reaction | equation | compartment | EC | gene rule | PMID
D-fructose-1,6-bisphosphate D-glyceraldehyde-3-phosphate-lyase (glycerone-phosphate-forming) | D-fructofuranose 1,6-bisphosphate(4-) ⇌ D-glyceraldehyde 3-phosphate + glycerone phosphate | intracellular | 4.1.2.13 | BCA_2601 or BCA_5485 or MetaCyc_GH22_3007_MONOMER or MetaCyc_GH22_2557_MONOMER or MetaCyc_GH22_5411_MONOMER | -
D-glyceraldehyde 3-phosphate:NADP+ oxidoreductase | H2O + NADP(+) + D-glyceraldehyde 3-phosphate ⇌ 2 H(+) + 3-phospho-D-glycerate + NADPH | intracellular | 1.2.1.9 | BCA_0909 or MetaCyc_GH22_4626_MONOMER or MetaCyc_GH22_877_MONOMER | -
2-deoxy-D-ribose-5-phosphate acetaldehyde-lyase (D-glyceraldehyde-3-phosphate-forming) | D-glyceraldehyde 3-phosphate + acetaldehyde ⇌ 2-deoxy-D-ribofuranose 5-phosphate(2-) | intracellular | 4.1.2.4 | BCA_1960 or MetaCyc_GH22_1917_MONOMER | -
R02750 | H(+) + 2-deoxy-D-ribofuranose 5-phosphate(2-) + ADP ⇌ ATP + Deoxyribose | intracellular | 2.7.1.15 | BCA_0703 | -
2-deoxy-D-ribose 1-phosphate 1,5-phosphomutase | 2-deoxy-alpha-D-ribose 1-phosphate(2-) ⇌ 2-deoxy-D-ribofuranose 5-phosphate(2-) | intracellular | 5.4.2.7 | BCA_4199 or MetaCyc_GH22_4136_MONOMER | -
Sedoheptulose-7-phosphate:D-glyceraldehyde-3-phosphate glycolaldehyde transferase | sedoheptulose 7-phosphate(2-) + D-glyceraldehyde 3-phosphate ⇌ D-xylulose 5-phosphate(2-) + D-ribose 5-phosphate | intracellular | 2.2.1.1 | BCA_3468 or BCA_3781 or MetaCyc_GH22_3418_MONOMER or MetaCyc_GH22_3727_MONOMER | -
ATP:D-ribose-5-phosphate diphosphotransferase | H(+) + AMP + 5-phosphoribosyl diphosphate ⇌ ATP + D-ribose 5-phosphate | intracellular | 2.7.6.1 | BCA_0060 or MetaCyc_GH22_58_MONOMER | -
D-Ribose 1,5-phosphomutase | alpha-D-ribose 1-phosphate(2-) ⇌ D-ribose 5-phosphate | intracellular | 5.4.2.2, 5.4.2.7 | BCA_4199 or BCA_5057 or MetaCyc_GH22_4136_MONOMER | -
ATP:D-ribose 5-phosphotransferase | H(+) + ADP + D-ribose 5-phosphate ⇌ ATP + beta-D-ribose | intracellular | 2.7.1.15 | BCA_0703 | -
D-ribose-5-phosphate aldose-ketose-isomerase | D-ribulose 5-phosphate(2-) ⇌ D-ribose 5-phosphate | intracellular | 5.3.1.20, 5.3.1.6 | BCA_2875 or BCA_5465 or MetaCyc_GH22_5391_MONOMER or MetaCyc_GH22_2829_MONOMER | -
D-Ribulose-5-phosphate 3-epimerase | D-xylulose 5-phosphate(2-) ⇌ D-ribulose 5-phosphate(2-) | intracellular | 5.1.3.1 | BCA_3960 or MetaCyc_GH22_3904_MONOMER | -
6-phospho-D-gluconate:NADP+ 2-oxidoreductase (decarboxylating) | CO(2) + D-ribulose 5-phosphate(2-) + NADPH ⇌ 6-phosphonatooxy-D-gluconate + NADP(+) | intracellular | 1.1.1.-, 1.1.1.44 | BCA_0207 or BCA_3467 or MetaCyc_GH22_200_MONOMER | -
6-Phospho-D-glucono-1,5-lactone lactonohydrolase | H2O + 6-O-phosphono-D-glucono-1,5-lactone ⇌ H(+) + 6-phosphonatooxy-D-gluconate | intracellular | 3.1.1.31 | BCA_3463 or MetaCyc_GH22_3419_MONOMER | -
ATP:D-Gluconate 6-phosphotransferase | H(+) + 6-phosphonatooxy-D-gluconate + ADP ⇌ ATP + D-gluconate | intracellular | 2.7.1.12 | BCA_0205 or BCA_2355 or BCA_3464 or MetaCyc_GH22_198_MONOMER or MetaCyc_GH22_2312_MONOMER or MetaCyc_GH22_3414_MONOMER | -
D-gluconate:NADP+ 2-oxidoreductase | H(+) + 2-dehydro-D-gluconate + NADPH ⇌ D-gluconate + NADP(+) | intracellular | 1.1.1.215 | BCA_5040 | -
D-Gluconate:(acceptor) 2-oxidoreductase | H(+) + D-gluconate + FAD ⇌ H(+) + FADH2 + 2-dehydro-D-gluconate | intracellular | 1.1.99.3 | BCA_5040 | -
D-Glucono-1,5-lactone lactonohydrolase | H2O + D-glucono-1,5-lactone ⇌ H(+) + D-gluconate | intracellular | 3.1.1.17 | - | -
D-glucose-6-phosphate:NADP+ 1-oxidoreductase | H(+) + 6-O-phosphono-D-glucono-1,5-lactone + NADPH ⇌ NADP(+) + beta-D-glucose 6-phosphate(2-) | intracellular | 1.1.1.49 | BCA_3469 or MetaCyc_GH22_3419_MONOMER | -
alpha-D-Glucose 6-phosphate ketol-isomerase | alpha-D-glucose 6-phosphate(2-) ⇌ beta-D-glucose 6-phosphate(2-) | intracellular | 5.1.3.15, 5.3.1.9 | BCA_5035 | -
beta-D-Glucose:NADP+ 1-oxoreductase | H(+) + D-glucono-1,5-lactone + NADPH ⇌ beta-D-glucose + NADP(+) | intracellular | 1.1.1.119, 1.1.1.47 | BCA_4839 or MetaCyc_GH22_3498_MONOMER or MetaCyc_GH22_4771_MONOMER | -
beta-D-Glucose:NAD+ 1-oxoreductase | H(+) + NADH(2-) + D-glucono-1,5-lactone ⇌ beta-D-glucose + NAD(+) | intracellular | 1.1.1.118, 1.1.1.47 | BCA_4839 | -
beta-D-Glucose:oxygen 1-oxidoreductase | beta-D-glucose + dioxygen ⇌ hydrogen peroxide + D-glucono-1,5-lactone | intracellular | 1.1.3.4, 1.1.3.5 | BCA_4839 | -
D-Fructose 6-phosphate:D-glyceraldehyde-3-phosphate glycolaldehyde transferase | D-xylulose 5-phosphate(2-) + D-erythrose 4-phosphate(2-) ⇌ D-glyceraldehyde 3-phosphate + beta-D-fructofuranose 6-phosphate(2-) | intracellular | 2.2.1.1 | BCA_3468 or BCA_3781 or MetaCyc_GH22_3418_MONOMER or MetaCyc_GH22_3727_MONOMER | -
sedoheptulose-7-phosphate:D-glyceraldehyde-3-phosphate glyceronetransferase | D-erythrose 4-phosphate(2-) + beta-D-fructofuranose 6-phosphate(2-) ⇌ sedoheptulose 7-phosphate(2-) + D-glyceraldehyde 3-phosphate | intracellular | 2.2.1.2 | BCA_0708 or BCA_3466 or MetaCyc_GH22_683_MONOMER or MetaCyc_GH22_3416_MONOMER | -
D-Xylulose 5-phosphate D-glyceraldehyde-3-phosphate-lyase (adding phosphate; acetyl-phosphate-forming) | H2O + acetyl phosphate(2-) + D-glyceraldehyde 3-phosphate ⇌ D-xylulose 5-phosphate(2-) + phosphate | intracellular | 4.1.2.22, 4.1.2.9 | - | -
ATP:D-fructose-6-phosphate 1-phosphotransferase | H(+) + D-fructofuranose 1,6-bisphosphate(4-) + ADP ⇌ ATP + beta-D-fructofuranose 6-phosphate(2-) | intracellular | 2.7.1.11 | BCA_4709 or BCA_5094 or BCA_5482 or MetaCyc_GH22_4642_MONOMER | -
D-Fructose-1,6-bisphosphate 1-phosphohydrolase | H2O + D-fructofuranose 1,6-bisphosphate(4-) ⇌ beta-D-fructofuranose 6-phosphate(2-) + phosphate | intracellular | 3.1.3.11 | BCA_5094 or BCA_5482 or BCA_4709 or MetaCyc_GH22_5023_MONOMER or MetaCyc_GH22_5408_MONOMER | -
alpha-D-Glucose 6-phosphate ketol-isomerase | beta-D-fructofuranose 6-phosphate(2-) ⇌ alpha-D-glucose 6-phosphate(2-) | intracellular | 5.3.1.9 | BCA_5035 or MetaCyc_GH22_4964_MONOMER | -
ADP:D-fructose-6-phosphate 1-phosphotransferase | H(+) + AMP + D-fructofuranose 1,6-bisphosphate(4-) ⇌ ADP + beta-D-fructofuranose 6-phosphate(2-) | intracellular | 2.7.1.146 | BCA_4709 or BCA_5094 or BCA_5482 | -
ATP:2-dehydro-3-deoxy-D-gluconate 6-phosphotransferase | H(+) + 2-dehydro-3-deoxy-6-phosphonato-D-gluconate(3-) + ADP ⇌ ATP + 2-dehydro-3-deoxy-D-gluconate | intracellular | 2.7.1.45 | BCA_4980 | -
ATP:(R)-glycerate 2-phosphotransferase | H(+) + 2-phospho-D-glycerate + ADP ⇌ D-glycerate + ATP | intracellular | 2.7.1.165, 2.7.1.31 | MetaCyc_GH22_188_MONOMER | -

Genes: BCA_2601, BCA_5485, MetaCyc_GH22_3007_MONOMER, MetaCyc_GH22_2557_MONOMER, MetaCyc_GH22_5411_MONOMER, BCA_4709, BCA_5094, BCA_5482, MetaCyc_GH22_4642_MONOMER, MetaCyc_GH22_5023_MONOMER, MetaCyc_GH22_5408_MONOMER, BCA_5035, MetaCyc_GH22_4964_MONOMER, BCA_0909, MetaCyc_GH22_4626_MONOMER, MetaCyc_GH22_877_MONOMER, BCA_0703, BCA_4199, MetaCyc_GH22_4136_MONOMER, BCA_1960, MetaCyc_GH22_1917_MONOMER, BCA_0060, MetaCyc_GH22_58_MONOMER, BCA_5057, BCA_3468, BCA_3781, MetaCyc_GH22_3418_MONOMER, MetaCyc_GH22_3727_MONOMER, BCA_2875, BCA_5465, MetaCyc_GH22_5391_MONOMER, MetaCyc_GH22_2829_MONOMER, BCA_3960, MetaCyc_GH22_3904_MONOMER, BCA_0207, BCA_3467, MetaCyc_GH22_200_MONOMER, BCA_3463, MetaCyc_GH22_3419_MONOMER, BCA_3469, BCA_4980, BCA_0205, BCA_2355, BCA_3464, MetaCyc_GH22_198_MONOMER, MetaCyc_GH22_2312_MONOMER, MetaCyc_GH22_3414_MONOMER, BCA_4839, MetaCyc_GH22_3498_MONOMER, MetaCyc_GH22_4771_MONOMER, BCA_0708, BCA_3466, MetaCyc_GH22_683_MONOMER, MetaCyc_GH22_3416_MONOMER, BCA_5040, MetaCyc_GH22_188_MONOMER

Subsystem: Pentose phosphate pathway